SRR9275152.asm1 (Gibbons-Lab/2021_microbiome_course_data): Riboflavin metabolism
Organism: an organism or community that the file does not name
3 reactions and 5 genes.
The model file names no subsystems; reactions are grouped by the subsystem or pathway that their identifiers have in BiGG, VMH, KEGG or MetaCyc, so a group may be only a fragment of its pathway.

1. Acid phosphatase (FMN) (ACP1_FMN), EC 3.1.3.102, 3.1.3.2
   FMN C17H19N4O9P + H2O => Phosphate + Riboflavin C17H20N4O6  (cytosol)
   Genes: k141_105_4 or k141_106_82 or k141_71_23

2. GTP cyclohydrolase II (GTPCII)
   GTP + 3 H2O => 2 5 Diamino 6 hydroxy 4 5 phosphoribosylamino pyrimidine + Formate + 2 H+ + Diphosphate  (cytosol)
   Genes: k141_141_3

3. Diaminohydroxyphosphoribosylaminopyrimidine deaminase (DHPPDA)
   2 5 Diamino 6 hydroxy 4 5 phosphoribosylamino pyrimidine + H2O + H+ => 5-Amino-6-(5'-phosphoribosylamino)uracil + Ammonium  (cytosol)
   Genes: k141_56_9